One subsystem of AGORA2 Streptococcus mutans 21, a genome-scale metabolic model of Streptococcus mutans 21, version 2.01: 22 reactions and 23 genes.

1. 5-deoxyadenosine nuclosidase
   5-Deoxyadenosine + H2O -> 5-deoxyribose + Adenine  (cytosol)

2. acetylglutamate kinase, EC 2.7.2.8
   N-acetyl-L-glutamate(2-) + ATP -> N-acetyl-L-gamma-glutamyl phosphate(3-) + ADP  (cytosol)
   Genes: 857112.3.851_19_1.peg
   MetaNetX MNXR382

3. acetylornithine transaminase, EC 2.6.1.11
   N(2)-acetyl-L-ornithine + 2-Oxoglutarate <-> 2-acetamido-5-oxopentanoate + L-glutamate  (cytosol)
   Genes: 857112.3.852_7.peg
   MetaNetX MNXR30610

4. glutamate 5-kinase, EC 2.7.2.11
   ATP + L-glutamate -> ADP + L-Glutamate 5-phosphate  (cytosol)
   Genes: 857112.3.1049.peg
   MetaNetX MNXR32778

5. Glutamate-5-semialdehyde dehydrogenase, reversible, EC 1.2.1.41
   L-Glutamate 5-phosphate + H+ + NADPH <-> L-Glutamate 5-semialdehyde + NADP+ + phosphate  (cytosol)
   Genes: 857112.3.1050.peg
   MetaNetX MNXR2454

6. Adenosylmethionine Decarboxylase, EC 4.1.1.50
   S-Adenosyl-L-methionine + H+ -> S-Adenosylmethioninamine + CO2  (cytosol)
   Rhea 15984; KEGG R00178; MetaNetX MNXR95455

7. Agmantine deiminase, EC 3.5.3.12
   agmatinium(2+) + H2O -> N-Carbamoylputrescine + Ammonium  (cytosol)
   Genes: WP_002273609.1 or SMU93_RS07690
   MetaNetX MNXR81576

8. amidase, EC 3.5.1.4
   4-Guanidinobutanamide + H2O -> 4-Guanidinobutanoate + Ammonium  (cytosol)
   Genes: SMU93_RS07055
   MetaNetX MNXR81677

9. L-Arginine:glycine amidinotransferase
   4-Aminobutanoate + L-arginine <-> 4-Guanidinobutanoate + Ornithine  (cytosol)
   Genes: SMU93_RS04160

10. amidase, EC 3.5.1.4
   H2O + 2-Phenylacetamide -> Ammonium + phenylacetate  (cytosol)
   Genes: SMU93_RS07055
   MetaNetX MNXR81678

11. amidase, EC 3.5.1.4
   Acetamide + H2O -> Acetate + Ammonium  (cytosol)
   Genes: SMU93_RS07055
   MetaNetX MNXR81680

12. amidase, EC 3.5.1.4
   Acrylamide + H2O -> acrylate + Ammonium  (cytosol)
   Genes: SMU93_RS07055
   MetaNetX MNXR81681

13. Carbamate kinase, EC 2.7.2.2
   ATP + CO2 + Ammonium <-> ADP + Carbamoyl phosphate + 2 H+  (cytosol)
   Genes: SMU93_RS07695 or arcC [WP_002262730.1]
   MetaNetX MNXR81878

14. N-acetylornithine carbamoyltransferase, EC 2.1.3.9
   N(2)-acetyl-L-ornithine + Carbamoyl phosphate -> N-Acetyl-L-citrulline + phosphate  (cytosol)
   Genes: SMU93_RS00580 or WP_002274027.1
   MetaNetX MNXR8742

15. L-Erythro-4-Hydroxyglutamate:2-Oxoglutarate Aminotransferase, EC 2.6.1.1
   2-Oxoglutarate + erythro-4-hydroxy-L-glutamate(1-) -> 4-hydroxy-2-oxoglutarate(2-) + L-glutamate  (cytosol)
   Genes: WP_002274024.1 or SMU93_RS05330 or SMU93_RS01490 or SMU93_RS09130
   MetaNetX MNXR33771

16. gamma-glutamyl-gamma aminobutyric acid dehydrogenase, EC 1.2.1.-
   gamma-glutamyl-gamma-butyraldehyde + H2O + NADP+ <-> gamma-glutamyl-gamma aminobutyric acid + 2 H+ + NADPH  (cytosol)
   Genes: SMU93_RS06410 or I6L88_RS04405 [WP_002263802.1]
   MetaNetX MNXR2598

17. Gamma-glutamyl-gamma aminobutyric acid dehydrogenase, NAD, EC 1.2.1.-
   gamma-glutamyl-gamma-butyraldehyde + H2O + NAD+ <-> gamma-glutamyl-gamma aminobutyric acid + 2 H+ + NADH  (cytosol)
   Genes: SMU93_RS06410 or I6L88_RS04405 [WP_002263802.1]
   MetaNetX MNXR85589

18. methylthioadenosine nucleosidase, EC 3.2.2.16
   5-Methylthioadenosine + H2O -> 5-Methylthio-D-ribose + Adenine  (cytosol)
   Genes: SMU93_RS01430 and SMU93_RS01430
   MetaNetX MNXR3638

19. L-ProlineNADP+ 5-oxidoreductase, EC 1.5.1.2
   NADP+ + L-proline <-> 1-Pyrroline-5-carboxylate + 2 H+ + NADPH  (cytosol)
   Genes: SMU93_RS00510 or WP_002268892.1
   MetaNetX MNXR7299

20. L-ProlineNAD+ 5-Oxidoreductase, EC 1.5.1.2, 1.5.99.8
   NAD+ + L-proline -> 1-Pyrroline-5-carboxylate + 2 H+ + NADH  (cytosol)
   Genes: SMU93_RS00510 or WP_002268892.1
   Rhea 14108; KEGG R01248; MetaNetX MNXR102303

21. Spermidine:putrescine 4-aminobutyltransferase
   Putrescine + Spermidine <-> trimethylenediaminium + Homospermidine  (cytosol)
   Genes: SMU93_RS00980 or WP_002273608.1

22. Putrescine:putrescine 4-aminobutyltransferase (ammonia-forming)
   2 Putrescine <-> Homospermidine + Ammonium  (cytosol)
   Genes: WP_002273608.1 or SMU93_RS00980

Genes: 857112.3.851_19_1.peg, SMU93_RS00580, WP_002274027.1, 857112.3.852_7.peg, WP_002273609.1, SMU93_RS07690, SMU93_RS07055, SMU93_RS04160, SMU93_RS07695, arcC, WP_002274024.1, SMU93_RS05330, SMU93_RS01490, SMU93_RS09130, 857112.3.1050.peg, SMU93_RS06410, I6L88_RS04405, 857112.3.1049.peg, SMU93_RS01430, SMU93_RS00510, WP_002268892.1, SMU93_RS00980, WP_002273608.1

Subsystem: Arginine and proline metabolism